1496.6007.PATRIC.KEGGprot.bhi (csbl/cdifficile_diet_interactions): Propanoate metabolism
Organism: an organism or community that the file does not name
8 reactions and 13 genes.
The model file names no subsystems; reactions are grouped by the subsystem or pathway that their identifiers have in BiGG, VMH, KEGG or MetaCyc, so a group may be only a fragment of its pathway.
Identifiers like cdf:CD630_11750 are KEGG genes, often of other species, which seem to stand in for this genome's matching genes.

- Propionate + ATP <-> ADP + Propionyl phosphate in the cytosol. ATP:propanoate phosphotransferase (EC 2.7.2.1, 2.7.2.15), encoded by cdf:CD630_11750.
- Propionyl-CoA + Phosphate <-> Propionyl phosphate + CoA in the cytosol. PTAALT-RXN (EC 2.3.1.-, 2.3.1.222, 2.3.1.8), encoded by pdc:CDIF630_02124 or rtg:NCTC13098_06494 or cdc:CD196_2524.
- Glycerone-phosphate -> Phosphate + 2-Oxopropanal in the cytosol. Glycerone-Phosphate Phosphate-Lyase (Methylglyoxal-Forming) (EC 4.2.3.3), encoded by cdf:CD630_11530.
- Propanal + NADH + H+ <-> Optal + NAD in the cytosol. Propane-1,3-diol:NAD+ 1-oxidoreductase (EC 1.1.1.1, 1.1.1.202), encoded by pdc:CDIF630_02111.
- Propionate + ATP + CoA <-> ADP + Phosphate + Propionyl-CoA in the cytosol. Propanoate:CoA ligase (ADP-forming) (EC 6.2.1.13), encoded by tgg:A3K92_07265.
- 2-Hydroxybutyrate + NAD <-> NADH + H+ + 2-Oxobutyrate in the cytosol. 2-Hydroxybutyrate:NAD+ oxidoreductase (EC 1.1.1.27), encoded by cdf:CD630_21640.
- Lactoyl-CoA <-> H2O + Acrylyl-CoA in the cytosol. Lactoyl-CoA hydro-lyase (EC 4.2.1.54), encoded by cno:NT01CX_2368 or meg:DKB62_04100 or dmi:Desmer_1800.
- Acetate + Acetoacetyl-CoA <-> Acetyl-CoA + Acetoacetate in the cytosol. Acetoacetyl-CoA:acetate CoA-transferase (EC 2.8.3.-, 2.8.3.8), encoded by cdc:CD196_2518 or cdf:CD630_26780.